L-tyrosine degradation IV (to 4-methylphenol) in an organism or community that the file does not name
Subsystem of AC (cumbof/muODE), a genome-scale metabolic model of an organism or community that the file does not name. It holds 13 reactions and 5 genes.

reaction | equation | compartment | EC | gene rule | PMID
rxn05061_c0: 4-hydroxyphenylacetate carboxy-lyase | H+ + 4-Hydroxyphenylacetate → CO2 + p-Cresol | cytosol | 4.1.1.83 | CP102254_1_2785 | -
rxn11208_c0: methionine aminotransferase | L-Tyrosine + 4-methylthio 2-oxobutyrate ⇌ L-Methionine + p-hydroxyphenylpyruvate | cytosol | 2.6.1.1, 2.6.1.57, 2.6.1.5, 2.6.1.27 | CP102254_1_1375 or CP102254_1_2541 or CP102254_1_405 or CP102254_1_563 | -
rxn05108_c0: 2-keto-4-methylthiobutyrate transamination | L-Glutamate + 4-methylthio 2-oxobutyrate ⇌ 2-Oxoglutarate + L-Methionine | cytosol | 2.6.1.1, 2.6.1.57, 2.6.1.27 | CP102254_1_1375 or CP102254_1_2541 or CP102254_1_405 or CP102254_1_563 | -
rxn00260_c0: L-Aspartate:2-oxoglutarate aminotransferase | 2-Oxoglutarate + L-Aspartate ⇌ L-Glutamate + Oxaloacetate | cytosol | 2.6.1.1, 2.6.1.57, 2.6.1.27 | CP102254_1_1375 or CP102254_1_2541 or CP102254_1_405 or CP102254_1_563 | -
rxn00483_c0: L-Tryptophan:2-oxoglutarate aminotransferase | 2-Oxoglutarate + L-Tryptophan ⇌ L-Glutamate + Indolepyruvate | cytosol | 2.6.1.1, 2.6.1.57, 2.6.1.27 | CP102254_1_1375 or CP102254_1_2541 or CP102254_1_405 or CP102254_1_563 | -
rxn00493_c0: L-Phenylalanine:2-oxoglutarate aminotransferase | 2-Oxoglutarate + L-Phenylalanine ⇌ L-Glutamate + Phenylpyruvate | cytosol | 2.6.1.1, 2.6.1.57, 2.6.1.27 | CP102254_1_1375 or CP102254_1_2541 or CP102254_1_405 or CP102254_1_563 | -
rxn00527_c0: L-Tyrosine:2-oxoglutarate aminotransferase | 2-Oxoglutarate + L-Tyrosine ⇌ L-Glutamate + p-hydroxyphenylpyruvate | cytosol | 2.6.1.1, 2.6.1.57, 2.6.1.27 | CP102254_1_1375 or CP102254_1_2541 or CP102254_1_405 or CP102254_1_563 | -
rxn00647_c0: L-Cysteine:2-oxoglutarate aminotransferase | 2-Oxoglutarate + L-Cysteine ⇌ L-Glutamate + Mercaptopyruvate | cytosol | 2.6.1.1, 2.6.1.57, 2.6.1.27 | CP102254_1_1375 or CP102254_1_2541 or CP102254_1_405 or CP102254_1_563 | -
rxn01757_c0: L-Cysteate:2-oxoglutarate aminotransferase | 2-Oxoglutarate + L-Cysteate ⇌ L-Glutamate + 3-Sulfopyruvate | cytosol | 2.6.1.1, 2.6.1.57, 2.6.1.27 | CP102254_1_1375 or CP102254_1_2541 or CP102254_1_405 or CP102254_1_563 | -
rxn01906_c0: 3-Sulfino-L-alanine:2-oxoglutarate aminotransferase | 2-Oxoglutarate + 3-Sulfinoalanine ⇌ L-Glutamate + 3-Sulfinopyruvate | cytosol | 2.6.1.1, 2.6.1.57, 2.6.1.27 | CP102254_1_1375 or CP102254_1_2541 or CP102254_1_405 or CP102254_1_563 | -
rxn01947_c0: 5-Hydroxy-L-tryptophan:2-oxoglutarate aminotransferase | 2-Oxoglutarate + 5-Hydroxy-L-tryptophan ⇌ L-Glutamate + 5-Hydroxyindolepyruvate | cytosol | 2.6.1.1, 2.6.1.57, 2.6.1.27 | CP102254_1_1375 or CP102254_1_2541 or CP102254_1_405 or CP102254_1_563 | -
rxn15507_c0: L-erythro-4-Hydroxyglutamate:2-oxoglutarate aminotransferase | 2-Oxoglutarate + (2S,4R)-2-amino-4-hydroxypentanedioate ⇌ L-Glutamate + (2R)-2-hydroxy-4-oxopentanedioate | cytosol | 2.6.1.1, 2.6.1.57, 2.6.1.27 | CP102254_1_1375 or CP102254_1_2541 or CP102254_1_405 or CP102254_1_563 | -
rxn01270_c0: L-arogenate:2-oxoglutarate aminotransferase | Oxaloacetate + Pretyrosine ⇌ L-Aspartate + Prephenate | cytosol | 2.6.1.1, 2.6.1.57, 2.6.1.27 | CP102254_1_1375 or CP102254_1_2541 or CP102254_1_405 or CP102254_1_563 | -